sulfur assimilation in an organism or community that the file does not name
Subsystem of Model Exported from COBRA Toolbox (emilpaulitz/PCM), a genome-scale metabolic model of an organism or community that the file does not name. It holds 7 reactions and 7 genes.

1. APS reductase, EC 1.8.4.9
   2 Glutathione + Adenosine 5-phosphosulfate => Adenosine 5-monophosphate + 2 H+, proton + Sulfite + Glutathione disulfide  (chloroplast)
   Genes: ATTul_0_1G55190
   KEGG R05717

2. ATP sulfurylase, EC 2.7.7.4
   Adenosine 5-triphosphate + H+, proton + Sulfate => Diphosphate, Pyrophosphate + Adenosine 5-phosphosulfate  (chloroplast)
   Genes: ATTul_0_3G31980
   KEGG R00529

3. APS reductase, EC 1.8.4.9
   2 Glutathione + Adenosine 5-phosphosulfate => Adenosine 5-monophosphate + 2 H+, proton + Sulfite + Glutathione disulfide  (chloroplast)
   Genes: ATTul_0_4G14450
   KEGG R05717

4. ATP sulfurylase, EC 2.7.7.4
   Adenosine 5-triphosphate + H+, proton + Sulfate => Diphosphate, Pyrophosphate + Adenosine 5-phosphosulfate  (chloroplast)
   Genes: ATTul_0_4G22260
   KEGG R00529

5. APS reductase, EC 1.8.4.9
   2 Glutathione + Adenosine 5-phosphosulfate => Adenosine 5-monophosphate + 2 H+, proton + Sulfite + Glutathione disulfide  (chloroplast)
   Genes: ATTul_0_4G29510
   KEGG R05717

6. ATP sulfurylase, EC 2.7.7.4
   Adenosine 5-triphosphate + H+, proton + Sulfate => Diphosphate, Pyrophosphate + Adenosine 5-phosphosulfate  (chloroplast)
   Genes: ATTul_0_5G42660
   KEGG R00529

7. SO3 reductase, EC 1.8.7.1
   7 H+, proton + Sulfite + 6 Reduced ferredoxin => 3 H2O, water + 6 Oxidized ferredoxin + Hydrosulfide  (chloroplast)
   Genes: ATTul_0_5G13360
   KEGG R00859

Genes: ATTul_0_1G55190, ATTul_0_4G14450, ATTul_0_4G29510, ATTul_0_3G31980, ATTul_0_4G22260, ATTul_0_5G42660, ATTul_0_5G13360